Propanoate metabolism in Staphylococcus warneri
Subsystem of Staphylococcus_warneri (RamanLab/Metabolic-Modelling-of-the-ISS-Microbiome), a genome-scale metabolic model of Staphylococcus warneri. It holds 3 reactions and 3 genes.
The model file names no subsystems; reactions are grouped by the subsystem or pathway that their identifiers have in BiGG, VMH, KEGG or MetaCyc, so a group may be only a fragment of its pathway.

1. propanoyl-CoA:formate C-propanoyltransferase (rxn04794_c0), EC 2.3.1.54, 2.3.1.-
   CoA + 2-Oxobutyrate ⇌ Formate + Propionyl-CoA  (cytosol)
   Genes: pflB [D3P10_RS00855]

2. propanoyl-CoA:phosphate propanoyltransferase (rxn00670_c0), EC 2.3.1.8, 2.3.1.-, 2.3.1.222
   Phosphate + Propionyl-CoA ⇌ CoA + Propionyl phosphate  (cytosol)
   Genes: pta [D3P10_RS11010]

3. ATP:propanoate phosphotransferase (rxn00985_c0), EC 2.7.2.1, 2.7.2.15
   ATP + Propionate ⇌ ADP + Propionyl phosphate  (cytosol)
   Genes: D3P10_RS05570

Genes: pflB, pta, D3P10_RS05570